Polyketide sugar unit biosynthesis in Bos taurus
Subsystem of Path2Models BMID000000140566, a genome-scale metabolic model of Bos taurus. It holds 1 reaction and 2 genes.
The model assigns no subsystems; reactions are grouped by the KEGG pathway of their KEGG reaction, so a group may be only a fragment of its pathway. Arrows are two-way because the pipeline did not curate directions.

- H2O + dTDP-4-dehydro-6-deoxy-alpha-D-glucose <-> dTDP-alpha-D-glucose in the intracellular. dTDPglucose 4,6-hydro-lyase (EC 4.2.1.46), encoded by TGDS or MetaCyc_534594_MONOMER.